One subsystem of SRR9220460.asm1 (Gibbons-Lab/2021_microbiome_course_data), a genome-scale metabolic model of an organism or community that the file does not name: 142 reactions and 147 genes.
The model file names no subsystems; reactions are grouped by the subsystem or pathway that their identifiers have in BiGG, VMH, KEGG or MetaCyc, so a group may be only a fragment of its pathway.

reaction | equation | compartment | EC | gene rule | PMID
2  hydroxymethyl phenol transport inout via proton symport | 2 Hydroxymethyl phenol [extracellular space] + H+ [extracellular space] <=> 2 Hydroxymethyl phenol [cytosol] + H+ [cytosol] | several | - | - | -
2 Phosphoglycolate transport inout via proton symport | 2-Phosphoglycolate [extracellular space] + H+ [extracellular space] <=> 2-Phosphoglycolate [cytosol] + H+ [cytosol] | several | - | - | -
3 methylbutanoic acid transport H symport | 3 methylbutanoic acid [cytosol] + H+ [cytosol] <=> 3 methylbutanoic acid [extracellular space] + H+ [extracellular space] | several | - | - | -
L arabinitol transport via passive diffusion | L Arabinitol [extracellular space] <=> L Arabinitol [cytosol] | several | - | - | -
N-Acetyl-D-glucosamine transport via PEP:Pyr PTS | N-Acetyl-D-glucosamine [extracellular space] + Phosphoenolpyruvate [cytosol] => N-Acetyl-D-glucosamine 6-phosphate [cytosol] + Pyruvate [cytosol] | several | - | k141_13_4 or (k141_434_17 and k141_93_47) or (k141_149_32 and k141_434_17 and k141_93_47) | -
Galactose transport via PTS | D-Galactose [extracellular space] + Phosphoenolpyruvate [cytosol] <=> D-Galactose 6-phosphate [cytosol] + Pyruvate [cytosol] | several | - | k141_434_17 and k141_93_47 | -
Lactose transport via PEP:Pyr PTS | Lactose [extracellular space] + Phosphoenolpyruvate [cytosol] <=> Lactose-6-phosphate [cytosol] + Pyruvate [cytosol] | several | - | - | -
L-alanine transport via ABC system | L-Alanine [extracellular space] + ATP [cytosol] + H2O [cytosol] => ADP [cytosol] + L-Alanine [cytosol] + H+ [cytosol] + Phosphate [cytosol] | several | - | k141_106_19 or k141_126_5 or k141_154_1 or k141_193_10 or k141_193_9 or (k141_302_24 and k141_302_25 and k141_302_26 and k141_302_27) | -
Arbutin transport via PEPPyr PTS | Arbutin [extracellular space] + Phosphoenolpyruvate [cytosol] => Arbutin 6-phosphate [cytosol] + Pyruvate [cytosol] | several | - | k141_434_17 or (k141_434_17 and k141_93_47) or (k141_13_4 and k141_434_17 and k141_93_47) | -
L-arabinose transport via ABC system | L-Arabinose [extracellular space] + ATP [cytosol] + H2O [cytosol] => ADP [cytosol] + L-Arabinose [cytosol] + H+ [cytosol] + Phosphate [cytosol] | several | 3.6.3.17 | k141_12_10 and k141_12_11 and k141_12_9 | -
L-arabinose transport via proton symport | L-Arabinose [extracellular space] + H+ [extracellular space] => L-Arabinose [cytosol] + H+ [cytosol] | several | - | k141_258_21 or k141_289_3 | -
L-aspartate transport via ABC system | L-Aspartate [extracellular space] + ATP [cytosol] + H2O [cytosol] => ADP [cytosol] + L-Aspartate [cytosol] + H+ [cytosol] + Phosphate [cytosol] | several | 3.6.3.21 | k141_106_19 or k141_126_5 or k141_154_1 or k141_193_10 or k141_193_9 or (k141_193_10 and k141_193_9) or (k141_154_1 and k141_154_3 and k141_193_9) | -
L aspartate reversible transport via proton symport | L-Aspartate [extracellular space] + H+ [extracellular space] => L-Aspartate [cytosol] + H+ [cytosol] | several | - | k141_282_7 | -
Biotin ABC transporter | ATP [cytosol] + Biotin [extracellular space] + H2O [cytosol] => ADP [cytosol] + Biotin [cytosol] + H+ [cytosol] + Phosphate [cytosol] | several | - | k141_164_10 and k141_164_11 and k141_164_12 and k141_459_3 | -
Benzaldehyde transport | Benzaldehyde [cytosol] <=> Benzaldehyde [extracellular space] | several | - | - | -
Calcium efflux  via ABC system | ATP [cytosol] + Calcium [cytosol] + H2O [cytosol] => ADP [cytosol] + Calcium [extracellular space] + H+ [cytosol] + Phosphate [cytosol] | several | 3.6.3.8 | k141_188_15 | -
Cadmium transport out via ABC system | ATP [cytosol] + Cadmium [cytosol] + H2O [cytosol] => ADP [cytosol] + Cadmium [extracellular space] + H+ [cytosol] + Phosphate [cytosol] | several | 3.6.3.3, 3.6.3.46 | k141_18_14 or k141_370_15 | -
Choline transport via ABC system | ATP [cytosol] + Choline [extracellular space] + H2O [cytosol] => ADP [cytosol] + Choline [cytosol] + H+ [cytosol] + Phosphate [cytosol] | several | - | k141_382_2 or k141_389_1 or k141_74_2 or (k141_369_10 and k141_454_6) | -
L-cysteine transport via ABC system | ATP [cytosol] + L-Cysteine [extracellular space] + H2O [cytosol] => ADP [cytosol] + L-Cysteine [cytosol] + H+ [cytosol] + Phosphate [cytosol] | several | 3.6.3.21 | k141_106_19 or k141_126_5 or k141_154_1 or k141_193_10 or k141_193_9 or (k141_126_4 and k141_193_9) | -
Major Facilitator(MFS) TCDB:2.A.1.14.6 | Chloride [extracellular space] <=> Chloride [cytosol] | several | - | - | -
D-alanine transport via proton symport | D-Alanine [extracellular space] + H+ [extracellular space] => D-Alanine [cytosol] + H+ [cytosol] | several | - | k141_140_4 or k141_321_5 or k141_72_37 | -
Dodecanoate transport via proton symport | Dodecanoate (n-C12:0) [periplasm] + H+ [periplasm] => Dodecanoate (n-C12:0) [cytosol] + H+ [cytosol] | several | - | - | -
Dextrin transport in via proton symport | Dextrin [extracellular space] + H+ [extracellular space] => Dextrin [cytosol] + H+ [cytosol] | several | - | - | -
Dipeptide transport via ABC system  cgly | ATP [cytosol] + Cys Gly [extracellular space] + H2O [cytosol] => ADP [cytosol] + Cys Gly [cytosol] + H+ [cytosol] + Phosphate [cytosol] | several | - | k141_165_39 and k141_451_2 and k141_451_3 and k141_451_6 | -
5-Deoxy-D-ribose transport by diffusion | 5'-deoxyribose [cytosol] => 5'-deoxyribose [extracellular space] | several | - | - | -
D-serine transport via proton symport | H+ [extracellular space] + D-Serine [extracellular space] => H+ [cytosol] + D-Serine [cytosol] | several | - | k141_140_4 or k141_72_37 | -
1-deoxy-d-xyluose transport | 1-deoxy-D-xylulose [extracellular space] <=> 1-deoxy-D-xylulose [periplasm] | several | - | - | -
Iron (II) transport via ABC system | ATP [cytosol] + Fe2+ [extracellular space] + H2O [cytosol] => ADP [cytosol] + Fe2+ [cytosol] + H+ [cytosol] + Phosphate [cytosol] | several | - | k141_296_10 or k141_371_6 or k141_382_12 or k141_52_6 or k141_8_16 or (k141_296_9 and k141_8_16) or (k141_371_6 and k141_371_7) | -
Iron (III) transport via ABC system | ATP [cytosol] + Iron (Fe3+) [extracellular space] + H2O [cytosol] => ADP [cytosol] + Iron (Fe3+) [cytosol] + H+ [cytosol] + Phosphate [cytosol] | several | 3.6.3.30 | k141_384_6 or k141_57_5 or k141_8_15 or k141_8_16 or (k141_149_21 and k141_8_15) or (k141_296_10 and k141_296_9) or (k141_8_15 and k141_8_16) | -
Iron  III  dicitrate transport via ABC system | ATP [cytosol] + 2 Citrate [extracellular space] + Iron (Fe3+) [extracellular space] + H2O [cytosol] => ADP [cytosol] + 2 Citrate [cytosol] + Iron (Fe3+) [cytosol] + H+ [cytosol] + Phosphate [cytosol] | several | - | k141_296_9 or k141_8_15 or (k141_57_5 and k141_8_15) | -
D-fructose transport via PEP:Pyr PTS | D-Fructose [extracellular space] + Phosphoenolpyruvate [cytosol] => D-Fructose 1-phosphate [cytosol] + Pyruvate [cytosol] | several | - | k141_12_33 or k141_72_35 or (k141_12_31 and k141_12_32) or (k141_434_17 and k141_93_47) or (k141_12_31 and k141_12_32 and k141_12_33) or (k141_12_32 and k141_434_17 and k141_93_47) or (k141_434_17 and k141_72_35 and k141_93_47) | -
L-Fucose transport (transport mechanism unknown - evidence from biolog data) | L-Fucose [extracellular space] <=> L-Fucose [cytosol] | several | - | - | -
Fumarate reversible transport via symport | Fumarate [extracellular space] + H+ [extracellular space] => Fumarate [cytosol] + H+ [cytosol] | several | - | k141_282_7 | -
Galactomannan transport via ABC system | ATP [cytosol] + Galactomannan(n=4 repeat units mannose, alpha-1,4 man) [extracellular space] + H2O [cytosol] => ADP [cytosol] + Galactomannan(n=4 repeat units mannose, alpha-1,4 man) [cytosol] + H+ [cytosol] + Phosphate [cytosol] | several | - | k141_165_36 and k141_165_37 and k141_165_39 and k141_451_6 | -
Galactomannan transport via ABC system | ATP [cytosol] + Galactomannan(n=6 repeat units mannose, alpha-1,4 man) [extracellular space] + H2O [cytosol] => ADP [cytosol] + Galactomannan(n=6 repeat units mannose, alpha-1,4 man) [cytosol] + H+ [cytosol] + Phosphate [cytosol] | several | - | k141_165_36 and k141_165_37 and k141_165_39 and k141_451_6 | -
Galactitol transport via PEP:Pyr PTS | Galactitol [extracellular space] + Phosphoenolpyruvate [cytosol] => Galactitol 1-phosphate [cytosol] + Pyruvate [cytosol] | several | - | k141_434_17 and k141_93_47 | -
D-galactose transport via ABC system | ATP [cytosol] + D-Galactose [extracellular space] + H2O [cytosol] => ADP [cytosol] + D-Galactose [cytosol] + H+ [cytosol] + Phosphate [cytosol] | several | 3.6.3.17 | k141_406_87 or (k141_134_11 and k141_227_8) | -
D galactose transport in via proton symport | D-Galactose [extracellular space] + H+ [extracellular space] => D-Galactose [cytosol] + H+ [cytosol] | several | - | k141_289_3 | -
D-glucosamine transport via PEP:Pyr PTS | D-Glucosamine [extracellular space] + Phosphoenolpyruvate [cytosol] => D-Glucosamine 6-phosphate [cytosol] + Pyruvate [cytosol] | several | - | k141_455_5 or k141_57_19 or (k141_434_17 and k141_93_47) or (k141_149_32 and k141_434_17 and k141_93_47) | -
Glucomannan transport via ABC system | ATP [cytosol] + Glucomannan (n=4 repeat units, glc beta-1,4 man) [extracellular space] + H2O [cytosol] => ADP [cytosol] + Glucomannan (n=4 repeat units, glc beta-1,4 man) [cytosol] + H+ [cytosol] + Phosphate [cytosol] | several | - | k141_165_36 and k141_165_37 and k141_165_39 and k141_451_6 | -
Glucomannan transport via ABC system | ATP [cytosol] + Glucomannan (n=6 repeat units, glc beta-1,4 man) [extracellular space] + H2O [cytosol] => ADP [cytosol] + Glucomannan (n=6 repeat units, glc beta-1,4 man) [cytosol] + H+ [cytosol] + Phosphate [cytosol] | several | - | k141_165_36 and k141_165_37 and k141_165_39 and k141_451_6 | -
D-glucose transport via ABC system | ATP [cytosol] + D-Glucose [extracellular space] + H2O [cytosol] => ADP [cytosol] + D-Glucose [cytosol] + H+ [cytosol] + Phosphate [cytosol] | several | 3.6.3.17 | (k141_12_11 and k141_12_18) or (k141_134_11 and k141_227_8) or (k141_12_18 and k141_234_18 and k141_289_11) or (k141_22_6 and k141_234_18 and k141_319_5 and k141_8_7) | -
D-glucose transport via PEP:Pyr PTS | D-Glucose [extracellular space] + Phosphoenolpyruvate [cytosol] => D-Glucose 6-phosphate [cytosol] + Pyruvate [cytosol] | several | - | k141_13_4 or k141_57_19 or (k141_434_17 and k141_93_47) or (k141_149_32 and k141_434_17 and k141_93_47) | -
L-glutamine transport via ABC system | ATP [cytosol] + L-Glutamine [extracellular space] + H2O [cytosol] => ADP [cytosol] + L-Glutamine [cytosol] + H+ [cytosol] + Phosphate [cytosol] | several | 3.6.3.21 | k141_106_19 or k141_126_5 or k141_154_1 or k141_193_10 or k141_193_9 or k141_82_43 or (k141_193_10 and k141_193_9) or (k141_126_5 and k141_193_10 and k141_193_8) or (k141_193_10 and k141_193_8 and k141_193_9) or (k141_141_1 and k141_154_1 and k141_154_2 and k141_154_3) | -
Glucan transport via ATP transporter | ATP [cytosol] + Beta-1,3/1,4-glucan (Barley, n=6, Glc beta1->3,4 Glc) [extracellular space] + H2O [cytosol] => ADP [cytosol] + Beta-1,3/1,4-glucan (Barley, n=6, Glc beta1->3,4 Glc) [cytosol] + H+ [cytosol] + Phosphate [cytosol] | several | - | k141_451_6 | -
Glucan transport via ATP transporter | ATP [cytosol] + Beta-1,3/1,4-glucan (Barley, n=4, Glc beta1->3,4 Glc) [extracellular space] + H2O [cytosol] => ADP [cytosol] + Beta-1,3/1,4-glucan (Barley, n=4, Glc beta1->3,4 Glc) [cytosol] + H+ [cytosol] + Phosphate [cytosol] | several | - | k141_451_6 | -
L-glutamate transport via ABC system | ATP [cytosol] + L-Glutamate [extracellular space] + H2O [cytosol] => ADP [cytosol] + L-Glutamate [cytosol] + H+ [cytosol] + Phosphate [cytosol] | several | 3.6.3.21 | k141_106_19 or k141_126_5 or k141_154_1 or k141_193_10 or k141_193_9 or (k141_193_10 and k141_193_9) or (k141_154_1 and k141_154_3 and k141_193_9) | -
L glutamate transport via proton symport  reversible | L-Glutamate [extracellular space] + H+ [extracellular space] => L-Glutamate [cytosol] + H+ [cytosol] | several | - | k141_282_7 | -
Na+/glutamate symport | L-Glutamate [extracellular space] + Sodium [extracellular space] => L-Glutamate [cytosol] + Sodium [cytosol] | several | - | k141_282_7 | -
Glycine betaine transport via ABC system | ATP [cytosol] + Glycine betaine [extracellular space] + H2O [cytosol] => ADP [cytosol] + Glycine betaine [cytosol] + H+ [cytosol] + Phosphate [cytosol] | several | - | k141_364_10 or k141_369_3 or k141_389_1 or k141_74_2 or k141_81_11 or (k141_369_10 and k141_454_6) | -
Sn-Glycerol 3-phosphate transport via ABC system | ATP [cytosol] + Glycerol 3-phosphate [extracellular space] + H2O [cytosol] => ADP [cytosol] + Glycerol 3-phosphate [cytosol] + H+ [cytosol] + Phosphate [cytosol] | several | 3.6.3.20 | (k141_8_6 and k141_8_7) or (k141_234_18 and k141_258_21 and k141_289_11) | -
Glycine transport via ABC system | ATP [cytosol] + Glycine [periplasm] + H2O [cytosol] => ADP [cytosol] + Glycine [cytosol] + H+ [cytosol] + Phosphate [cytosol] | several | - | (k141_154_1 and k141_193_9) or (k141_302_24 and k141_302_25 and k141_302_26) | -
Glutathione transport | ATP [cytosol] + Reduced glutathione [extracellular space] + H2O [cytosol] => ADP [cytosol] + Reduced glutathione [cytosol] + H+ [cytosol] + Phosphate [cytosol] | several | - | k141_165_37 or (k141_126_4 and k141_193_9) or (k141_140_20 and k141_140_24) or (k141_140_24 and k141_165_39) or (k141_193_10 and k141_193_9) or (k141_140_20 and k141_140_21 and k141_140_24) or (k141_140_20 and k141_140_24 and k141_165_38) or (k141_140_21 and k141_140_24 and k141_165_39) or (k141_140_24 and k141_165_38 and k141_165_39) | -
H2s transport (diffusion) | Hydrogen sulfide [cytosol] <=> Hydrogen sulfide [extracellular space] | several | - | none (spontaneous) | -
Bicarbonate transport via ABC | ATP [cytosol] + H2O [cytosol] + Bicarbonate [extracellular space] => ADP [cytosol] + H+ [cytosol] + Bicarbonate [cytosol] + Phosphate [cytosol] | several | - | k141_406_99 | -
Hexanesulfonate transport via ABC system | ATP [cytosol] + H2O [cytosol] + Hexanesulfonate [extracellular space] => ADP [cytosol] + H+ [cytosol] + Hexanesulfonate [cytosol] + Phosphate [cytosol] | several | - | k141_74_2 | -
L-histidine transport via ABC system | ATP [cytosol] + H2O [cytosol] + L-Histidine [extracellular space] => ADP [cytosol] + H+ [cytosol] + L-Histidine [cytosol] + Phosphate [cytosol] | several | 3.6.3.21 | k141_106_19 or k141_126_5 or k141_154_1 or k141_154_3 or k141_193_10 or k141_193_9 | -
Hydroxymethl pyrimidine phosphate ABC transport | 4-Amino-5-hydroxymethyl-2-methylpyrimidine [extracellular space] + ATP [cytosol] + H2O [cytosol] => 4-Amino-5-hydroxymethyl-2-methylpyrimidine [cytosol] + ADP [cytosol] + H+ [cytosol] + Phosphate [cytosol] | several | - | k141_377_8 | -
Hydroquinone transport inout via proton symport | H+ [extracellular space] + Hydroquinone [extracellular space] <=> H+ [cytosol] + Hydroquinone [cytosol] | several | - | - | -
L-isoleucine transport via ABC system | ATP [cytosol] + H2O [cytosol] + L-Isoleucine [extracellular space] => ADP [cytosol] + H+ [cytosol] + L-Isoleucine [cytosol] + Phosphate [cytosol] | several | - | k141_106_19 or k141_126_5 or k141_154_1 or k141_193_10 or k141_193_9 or (k141_302_24 and k141_302_25 and k141_302_26 and k141_302_27) | -
Inositol transport in via ABC transport | ATP [cytosol] + H2O [cytosol] + Myo-Inositol [extracellular space] => ADP [cytosol] + H+ [cytosol] + Myo-Inositol [cytosol] + Phosphate [cytosol] | several | - | k141_12_9 and k141_227_8 and k141_234_18 and k141_319_6 | -
Potassium ABC transporter | ATP [cytosol] + H2O [cytosol] + Potassium [extracellular space] => ADP [cytosol] + H+ [cytosol] + Potassium [cytosol] + Phosphate [cytosol] | several | 3.6.3.10, 3.6.3.12 | k141_371_2 | -
Potassium transport via uniport (facilitated diffusion) | Potassium [extracellular space] <=> Potassium [cytosol] | several | - | k141_155_24 or k141_316_8 | -
Lactose transport via ABC system (import) | ATP [cytosol] + H2O [cytosol] + Lactose [extracellular space] => ADP [cytosol] + H+ [cytosol] + Lactose [cytosol] + Phosphate [cytosol] | several | - | (k141_12_11 and k141_12_18) or (k141_8_6 and k141_8_7) | -
L-leucine transport via ABC system | ATP [cytosol] + H2O [cytosol] + L-Leucine [extracellular space] => ADP [cytosol] + H+ [cytosol] + L-Leucine [cytosol] + Phosphate [cytosol] | several | - | k141_106_19 or k141_126_5 or k141_154_1 or k141_193_10 or k141_193_9 or (k141_302_24 and k141_302_25 and k141_302_26 and k141_302_27) | -
Laminoribiose transport via ABC-transporter | ATP [cytosol] + H2O [cytosol] + Laminaribiose [extracellular space] => ADP [cytosol] + H+ [cytosol] + Laminaribiose [cytosol] + Phosphate [cytosol] | several | - | k141_134_11 and k141_227_8 | -
MALTHPabc | ATP [cytosol] + H2O [cytosol] + Maltoheptaose [extracellular space] => ADP [cytosol] + H+ [cytosol] + Maltoheptaose [cytosol] + Phosphate [cytosol] | several | - | k141_12_18 and k141_234_18 and k141_289_11 | -
Maltohexaose transport via ABC system | ATP [cytosol] + H2O [cytosol] + Maltohexaose [extracellular space] => ADP [cytosol] + H+ [cytosol] + Maltohexaose [cytosol] + Phosphate [cytosol] | several | - | k141_12_18 and k141_234_18 and k141_455_15 | -
Maltotriose transport via ABC system | ATP [cytosol] + H2O [cytosol] + Maltotriose [extracellular space] => ADP [cytosol] + H+ [cytosol] + Maltotriose [cytosol] + Phosphate [cytosol] | several | 3.6.3 | k141_455_15 or (k141_134_11 and k141_227_8) or (k141_12_18 and k141_234_18 and k141_455_15) | -
Maltose transport via ABC system | ATP [cytosol] + H2O [cytosol] + Maltose [extracellular space] => ADP [cytosol] + H+ [cytosol] + Maltose [cytosol] + Phosphate [cytosol] | several | 3.6.3.19 | k141_234_18 or k141_455_15 or (k141_12_11 and k141_12_18) or (k141_12_18 and k141_455_15) or (k141_134_11 and k141_227_8) or (k141_134_11 and k141_319_5) or (k141_227_8 and k141_455_15) or (k141_289_10 and k141_455_15) or (k141_455_14 and k141_455_15) or (k141_12_18 and k141_234_18 and k141_289_11) or (k141_22_6 and k141_234_18 and k141_319_5 and k141_8_7) | -
Maltose transport via PEP:Pyr PTS | Maltose [extracellular space] + Phosphoenolpyruvate [cytosol] => Maltose 6'-phosphate [cytosol] + Pyruvate [cytosol] | several | - | (k141_434_17 and k141_93_47) or (k141_149_32 and k141_434_17 and k141_93_47) | -
Malate HNa lactate antiporter | 2 H+ [extracellular space] + L-Lactate [cytosol] + L-Malate [extracellular space] + Sodium [cytosol] => 2 H+ [cytosol] + L-Lactate [extracellular space] + L-Malate [cytosol] + Sodium [extracellular space] | several | - | k141_57_27 | -
L malate reversible transport via proton symport | H+ [extracellular space] + L-Malate [extracellular space] => H+ [cytosol] + L-Malate [cytosol] | several | - | k141_282_7 | -
Mannobiose transport via ABC transporter | ATP [cytosol] + H2O [cytosol] + Mannobiose (beta-1,4) [extracellular space] => ADP [cytosol] + H+ [cytosol] + Mannobiose (beta-1,4) [cytosol] + Phosphate [cytosol] | several | - | k141_451_2 | -
Mannotetraose transport via ABC transporter | ATP [cytosol] + H2O [cytosol] + Mannotetraose [extracellular space] => ADP [cytosol] + H+ [cytosol] + Mannotetraose [cytosol] + Phosphate [cytosol] | several | - | - | -
D-mannose transport via PEP:Pyr PTS | D-Mannose [extracellular space] + Phosphoenolpyruvate [cytosol] => D-Mannose 6-phosphate [cytosol] + Pyruvate [cytosol] | several | - | k141_12_33 or k141_72_35 or (k141_12_31 and k141_12_32) or (k141_434_17 and k141_93_47) or (k141_12_31 and k141_12_32 and k141_12_33) or (k141_434_17 and k141_72_35 and k141_93_47) or (k141_149_32 and k141_434_17 and k141_72_35 and k141_93_47) | -
Melibiose transport via ABC system (import) | ATP [cytosol] + H2O [cytosol] + Melibiose [extracellular space] => ADP [cytosol] + H+ [cytosol] + Melibiose [cytosol] + Phosphate [cytosol] | several | - | k141_134_11 and k141_227_8 | -
L-Methionine S-oxide transport via ABC system | ATP [cytosol] + H2O [cytosol] + L-Methionine Sulfoxide [extracellular space] => ADP [cytosol] + H+ [cytosol] + L-Methionine Sulfoxide [cytosol] + Phosphate [cytosol] | several | - | k141_494_5 | -
L-Methionine R-oxide transport via ABC system | ATP [cytosol] + H2O [cytosol] + L-methionine-R-sulfoxide [extracellular space] => ADP [cytosol] + H+ [cytosol] + L-methionine-R-sulfoxide [cytosol] + Phosphate [cytosol] | several | - | k141_494_5 | -
L methionine R oxide transport via ABC system | ATP [cytosol] + H2O [cytosol] + L methionine R oxide [extracellular space] => ADP [cytosol] + H+ [cytosol] + L methionine R oxide [cytosol] + Phosphate [cytosol] | several | - | (k141_494_3 and k141_494_4 and k141_494_5) or (k141_126_4 and k141_126_5 and k141_141_1 and k141_193_9) | -
L methionine S oxide transport via ABC system | ATP [cytosol] + H2O [cytosol] + L Methionine S oxide [extracellular space] => ADP [cytosol] + H+ [cytosol] + L Methionine S oxide [cytosol] + Phosphate [cytosol] | several | - | (k141_494_3 and k141_494_4 and k141_494_5) or (k141_126_4 and k141_126_5 and k141_141_1 and k141_193_9) | -
L-methionine transport via ABC system | ATP [cytosol] + H2O [cytosol] + L-Methionine [extracellular space] => ADP [cytosol] + H+ [cytosol] + L-Methionine [cytosol] + Phosphate [cytosol] | several | - | k141_106_19 or k141_126_5 or k141_154_1 or k141_193_10 or k141_193_9 or k141_494_4 or (k141_494_3 and k141_494_5) or (k141_494_4 and k141_494_5) or (k141_494_3 and k141_494_4 and k141_494_5) or (k141_126_4 and k141_126_5 and k141_141_1 and k141_193_9) | -
D-Mannitol 1-phosphate transport (transport mechanism unknown - evidence from biolog data) | D-Mannitol 1-phosphate [extracellular space] <=> D-Mannitol 1-phosphate [cytosol] | several | - | - | -
Mannitol transport via PEP:Pyr PTS | D-Mannitol [extracellular space] + Phosphoenolpyruvate [cytosol] => D-Mannitol 1-phosphate [cytosol] + Pyruvate [cytosol] | several | - | k141_434_17 and k141_93_47 | -
Manganese transport via ABC system | ATP [cytosol] + H2O [cytosol] + Manganese [extracellular space] => ADP [cytosol] + H+ [cytosol] + Manganese [cytosol] + Phosphate [cytosol] | several | 3.6.3.35 | k141_120_4 or k141_389_1 or k141_57_5 | -
Methanesulfonate transport via ABC system | ATP [cytosol] + H2O [cytosol] + Methanesulfonate [extracellular space] => ADP [cytosol] + H+ [cytosol] + Methanesulfonate [cytosol] + Phosphate [cytosol] | several | - | k141_74_2 | -
NADH: quinone oxidoreductas, NQR-type | 4 H+ [cytosol] + Sodium [cytosol] + NADH [cytosol] + Ubiquinone-8 [cytosol] => 3 H+ [periplasm] + Sodium [periplasm] + NAD+ [cytosol] + Ubiquinol-8 [cytosol] | several | - | k141_52_23 and k141_52_24 and k141_52_26 | -
Potassium/sodium symport system (periplasm) | Potassium [periplasm] + Sodium [periplasm] => Potassium [cytosol] + Sodium [cytosol] | several | - | k141_229_61 | -
Ammonia ireversible transport (periplasm) | H+ [periplasm] + Ammonium [periplasm] => H+ [cytosol] + Ammonium [cytosol] | several | - | k141_334_22 | -
Nickel transport via ABC system | ATP [cytosol] + H2O [cytosol] + Nickel [extracellular space] => ADP [cytosol] + H+ [cytosol] + Nickel [cytosol] + Phosphate [cytosol] | several | 3.6.3.24 | k141_494_3 or (k141_140_20 and k141_140_21 and k141_188_7) or (k141_140_20 and k141_140_23 and k141_165_40) or (k141_140_23 and k141_165_39 and k141_165_40 and k141_209_34) | -
Nitrite transport in via proton symport, reversible | H+ [extracellular space] + Nitrite [extracellular space] => H+ [cytosol] + Nitrite [cytosol] | several | - | k141_182_7 | -
OXAt_1 | Oxalate [extracellular space] <=> Oxalate [cytosol] | several | - | - | -
Phosphate transport via ABC system | ATP [cytosol] + H2O [cytosol] + Phosphate [extracellular space] => ADP [cytosol] + H+ [cytosol] + 2 Phosphate [cytosol] | several | 3.6.3.27 | k141_70_15 or k141_70_16 or k141_70_17 or k141_70_18 or (k141_70_17 and k141_70_18) or (k141_70_15 and k141_70_17 and k141_70_18) or (k141_70_16 and k141_70_17 and k141_70_18) or (k141_70_15 and k141_70_16 and k141_70_17 and k141_70_18) | -
Phosphate transport in/out via three Na+ symporter | 3 Sodium [extracellular space] + Phosphate [extracellular space] => 3 Sodium [cytosol] + Phosphate [cytosol] | several | - | k141_83_8 | -
Propanoyl phosphate transport (transport mechanism unknown - evidence from biolog data) | Propanoyl phosphate [extracellular space] <=> Propanoyl phosphate [cytosol] | several | - | - | -
Diphosphate transport in via ABC system | ATP [cytosol] + H2O [cytosol] + Diphosphate [extracellular space] => ADP [cytosol] + H+ [cytosol] + Phosphate [cytosol] + Diphosphate [cytosol] | several | - | k141_70_15 and k141_70_16 and k141_70_17 and k141_70_18 | -
Tripeptide Opp3 transport | ATP [cytosol] + H2O [cytosol] + Proline-histidine-glutamine tripeptide [extracellular space] => ADP [cytosol] + H+ [cytosol] + Phosphate [cytosol] + Proline-histidine-glutamine tripeptide [cytosol] | several | - | k141_165_36 and k141_165_39 and k141_451_2 and k141_451_3 and k141_451_6 | -
L-proline transport via ABC system | ATP [cytosol] + H2O [cytosol] + L-Proline [extracellular space] => ADP [cytosol] + H+ [cytosol] + Phosphate [cytosol] + L-Proline [cytosol] | several | - | k141_106_19 or k141_126_5 or k141_154_1 or k141_193_10 or k141_193_9 or k141_369_3 or k141_81_11 or (k141_364_10 and k141_74_1) | -
Putrescine transport via ABC system | ATP [cytosol] + H2O [cytosol] + Putrescine [extracellular space] => ADP [cytosol] + H+ [cytosol] + Phosphate [cytosol] + Putrescine [cytosol] | several | 3.6.3.31 | k141_377_8 or k141_382_2 or k141_449_1 or k141_453_6 or k141_453_9 or (k141_453_10 and k141_453_11 and k141_453_9) or (k141_453_11 and k141_453_8 and k141_453_9) or (k141_453_12 and k141_453_6 and k141_453_7 and k141_453_8) | -
Riboflavin transport in via proton symport | H+ [extracellular space] + Riboflavin C17H20N4O6 [extracellular space] => H+ [cytosol] + Riboflavin C17H20N4O6 [cytosol] | several | - | k141_165_6 or (k141_164_10 and k141_164_11 and k141_164_12 and k141_165_6) | -
L-rhamnose transport (ATP-dependent) | ATP [cytosol] + H2O [cytosol] + L-Rhamnose [extracellular space] => ADP [cytosol] + H+ [cytosol] + Phosphate [cytosol] + L-Rhamnose [cytosol] | several | - | k141_154_2 and k141_165_36 and k141_165_37 and k141_451_6 | -
Salicin transport via PEP:Pyr PTS | Phosphoenolpyruvate [cytosol] + Salicin [extracellular space] => Pyruvate [cytosol] + Salicin 6-phosphate [cytosol] | several | - | k141_434_17 or (k141_434_17 and k141_93_47) or (k141_13_4 and k141_434_17 and k141_93_47) | -
SALCt | Salicylate [extracellular space] <=> Salicylate [cytosol] | several | - | - | -
Tripeptide transport | ATP [cytosol] + H2O [cytosol] + Serine-glutamine-glycine tripeptide [extracellular space] => ADP [cytosol] + H+ [cytosol] + Phosphate [cytosol] + Serine-glutamine-glycine tripeptide [cytosol] | several | - | k141_165_36 and k141_165_39 and k141_451_2 and k141_451_3 and k141_451_6 | -
L-serine transport via ABC system (periplasm) | ATP [cytosol] + H2O [cytosol] + L-Serine [periplasm] => ADP [cytosol] + H+ [cytosol] + Phosphate [cytosol] + L-Serine [cytosol] | several | - | k141_302_24 and k141_302_25 and k141_302_26 | -
L serine reversible transport via proton symport | H+ [extracellular space] + L-Serine [extracellular space] => H+ [cytosol] + L-Serine [cytosol] | several | - | k141_140_4 | -
Siderophore Mediated Iron Acquisition: Staphyloferrin B transport via ABC | ATP [cytosol] + H2O [cytosol] + Iron bound extracellular staphyloferrin A [extracellular space] => ADP [cytosol] + Fe2+ [cytosol] + H+ [cytosol] + Phosphate [cytosol] + Staphyloferrin A [cytosol] | several | - | k141_296_9 and k141_8_16 | -
Siderophore Mediated Iron Acquisition: Staphyloferrin A export | ATP [cytosol] + H2O [cytosol] + Staphyloferrin A [cytosol] => ADP [cytosol] + H+ [cytosol] + Phosphate [cytosol] + Staphyloferrin A [extracellular space] | several | - | k141_8_16 | -
Spermidine transport via ABC system | ATP [cytosol] + H2O [cytosol] + Spermidine [extracellular space] => ADP [cytosol] + H+ [cytosol] + Phosphate [cytosol] + Spermidine [cytosol] | several | 3.6.3.31 | k141_453_11 or k141_453_9 or (k141_453_10 and k141_453_11 and k141_453_9) or (k141_453_11 and k141_453_8 and k141_453_9) or (k141_453_12 and k141_453_6 and k141_453_7 and k141_453_8) | -
Sucrose ABC transporter (periplasm) | ATP [cytosol] + H2O [cytosol] + Sucrose [periplasm] => ADP [cytosol] + H+ [cytosol] + Phosphate [cytosol] + Sucrose [cytosol] | several | - | k141_12_11 and k141_234_18 and k141_258_21 | -
Sucrose transport via PEP:Pyr PTS | Phosphoenolpyruvate [cytosol] + Sucrose [extracellular space] => Pyruvate [cytosol] + Sucrose 6-phosphate [cytosol] | several | - | k141_455_5 or (k141_434_17 and k141_93_47) or (k141_434_17 and k141_455_5 and k141_93_47) | -
Sulfate transport via ABC system | ATP [cytosol] + H2O [cytosol] + Sulfate [extracellular space] => ADP [cytosol] + H+ [cytosol] + Phosphate [cytosol] + Sulfate [cytosol] | several | 3.6.3.25 | k141_229_31 or k141_234_16 or k141_384_6 or (k141_229_31 and k141_234_15) or (k141_234_15 and k141_234_16) or (k141_384_3 and k141_384_4 and k141_384_5 and k141_384_6) | -
Sulfur diffusion | Sulfur [extracellular space] <=> Sulfur [cytosol] | several | - | none (spontaneous) | -
Taurine transport via ABC system | ATP [cytosol] + H2O [cytosol] + Taurine [extracellular space] => ADP [cytosol] + H+ [cytosol] + Phosphate [cytosol] + Taurine [cytosol] | several | 3.6.3.36 | k141_449_1 or k141_74_1 or k141_74_2 or (k141_188_7 and k141_406_49 and k141_406_50) | -
Thiamine transport via ABC system | ATP [cytosol] + H2O [cytosol] + Thiamin [extracellular space] => ADP [cytosol] + H+ [cytosol] + Phosphate [cytosol] + Thiamin [cytosol] | several | - | k141_377_8 | -
Trehalose  transport via ABC system | ATP [cytosol] + H2O [cytosol] + Trehalose [extracellular space] => ADP [cytosol] + H+ [cytosol] + Phosphate [cytosol] + Trehalose [cytosol] | several | - | k141_455_15 or (k141_12_18 and k141_234_18 and k141_289_11) | -
Trehalose transport via PEP:Pyr PTS | Phosphoenolpyruvate [cytosol] + Trehalose [extracellular space] => Pyruvate [cytosol] + Alpha,alpha'-Trehalose 6-phosphate [cytosol] | several | 2.7.1.69 | k141_149_32 or (k141_434_17 and k141_455_5 and k141_93_47) or (k141_434_17 and k141_57_19 and k141_93_47) | -
Thiosulfate transport via ABC system | ATP [cytosol] + H2O [cytosol] + Thiosulfate [extracellular space] => ADP [cytosol] + H+ [cytosol] + Phosphate [cytosol] + Thiosulfate [cytosol] | several | 3.6.3.25 | k141_229_31 or k141_234_16 or (k141_229_31 and k141_234_15) or (k141_234_15 and k141_234_16) or (k141_384_3 and k141_384_4 and k141_384_5 and k141_384_6) | -
Urate permease | H+ [extracellular space] + Urate [extracellular space] => H+ [cytosol] + Urate [cytosol] | several | - | k141_270_12 | -
Uracil transport in via proton symport | H+ [extracellular space] + Uracil [extracellular space] => H+ [cytosol] + Uracil [cytosol] | several | - | k141_270_12 or k141_494_7 | -
L-valine transport via ABC system | ATP [cytosol] + H2O [cytosol] + L-Valine [extracellular space] => ADP [cytosol] + H+ [cytosol] + Phosphate [cytosol] + L-Valine [cytosol] | several | - | k141_106_19 or k141_126_5 or k141_154_1 or k141_193_10 or k141_193_9 or (k141_302_24 and k141_302_25 and k141_302_26 and k141_302_27) | -
Xanthine transport in via proton symport | H+ [extracellular space] + Xanthine [extracellular space] => H+ [cytosol] + Xanthine [cytosol] | several | - | k141_270_12 or k141_494_7 | -
Xylotriose ABC transport | ATP [cytosol] + H2O [cytosol] + Xylotriose [extracellular space] => ADP [cytosol] + H+ [cytosol] + Phosphate [cytosol] + Xylotriose [cytosol] | several | - | - | -
Oligo-xylan ABC transport | ATP [cytosol] + H2O [cytosol] + Xylan (4 backbone units, 1 glcur side chain) [extracellular space] => ADP [cytosol] + H+ [cytosol] + Phosphate [cytosol] + Xylan (4 backbone units, 1 glcur side chain) [cytosol] | several | - | k141_165_36 and k141_165_37 and k141_451_6 | -
Xylobiose ABC transport | ATP [cytosol] + H2O [cytosol] + Xylobiose [extracellular space] => ADP [cytosol] + H+ [cytosol] + Phosphate [cytosol] + Xylobiose [cytosol] | several | - | - | -
D-xylose transport via ABC system | ATP [cytosol] + H2O [cytosol] + D-Xylose [extracellular space] => ADP [cytosol] + H+ [cytosol] + Phosphate [cytosol] + D-Xylose [cytosol] | several | - | (k141_143_32 and k141_406_88) or (k141_165_36 and k141_165_37 and k141_451_6) | -
D-xylose transport in via proton symport | H+ [extracellular space] + D-Xylose [extracellular space] => H+ [cytosol] + D-Xylose [cytosol] | several | - | k141_258_21 | -
Zinc transport via ABC system | ATP [cytosol] + H2O [cytosol] + Zinc [extracellular space] => ADP [cytosol] + H+ [cytosol] + Phosphate [cytosol] + Zinc [cytosol] | several | 3.6.3.5 | k141_120_24 or k141_18_14 or k141_377_8 or k141_389_1 or k141_406_99 or (k141_140_20 and k141_140_23 and k141_165_40) | -
Acetoin transport via ABC system | R Acetoin [extracellular space] + ATP [cytosol] + H2O [cytosol] => R Acetoin [cytosol] + ADP [cytosol] + H+ [cytosol] + Phosphate [cytosol] | several | - | k141_164_2 or (k141_434_9 and k141_82_43) | -
Acetoin efflux  via ABC system | R Acetoin [cytosol] + ATP [cytosol] + H2O [cytosol] => R Acetoin [extracellular space] + ADP [cytosol] + H+ [cytosol] + Phosphate [cytosol] | several | - | k141_434_9 and k141_82_43 | -
Cobalt (Co+2) transport via diffusion (extracellular to cytoplasm) | Co2+ [cytosol] <=> Co2+ [extracellular space] | several | - | k141_134_13 or k141_229_47 | -
Cobalt transport via ABC system | ATP [cytosol] + Co2+ [extracellular space] + H2O [cytosol] => ADP [cytosol] + Co2+ [cytosol] + H+ [cytosol] + Phosphate [cytosol] | several | - | k141_164_11 or k141_164_12 or k141_301_51 or (k141_140_20 and k141_140_23 and k141_165_40) or (k141_164_10 and k141_164_11 and k141_164_12) | -
Copper transport via ABC system | ATP [cytosol] + Copper [extracellular space] + H2O [cytosol] => ADP [cytosol] + Copper [cytosol] + H+ [cytosol] + Phosphate [cytosol] | several | 3.6.3.4 | k141_290_8 or k141_382_16 | -
Copper export via ATPase | ATP [cytosol] + Copper [cytosol] + H2O [cytosol] => ADP [cytosol] + Copper [extracellular space] + H+ [cytosol] + Phosphate [cytosol] | several | 3.6.3.4 | k141_290_8 or (k141_290_8 and k141_382_16) | -
D-methionine transport via ABC system | ATP [cytosol] + H2O [cytosol] + D-Methionine [extracellular space] => ADP [cytosol] + H+ [cytosol] + D-Methionine [cytosol] + Phosphate [cytosol] | several | - | (k141_494_3 and k141_494_5) or (k141_494_3 and k141_494_4 and k141_494_5) or (k141_126_4 and k141_126_5 and k141_141_1 and k141_193_9) | -
Methionine antiporter | H+ [extracellular space] + D-Methionine [cytosol] => H+ [cytosol] + D-Methionine [extracellular space] | several | - | k141_57_27 | -
Magnesium transport via ABC system | ATP [cytosol] + H2O [cytosol] + Magnesium [extracellular space] => ADP [cytosol] + H+ [cytosol] + Magnesium [cytosol] + Phosphate [cytosol] | several | 3.6.3.2 | k141_229_47 or k141_338_2 | -
Magnesium transport in/out via permease (no H+) | Magnesium [cytosol] <=> Magnesium [extracellular space] | several | - | k141_134_13 or k141_140_18 or k141_229_47 or k141_353_16 | -
Molybdate transport via ABC system | ATP [cytosol] + H2O [cytosol] + Molybdate [extracellular space] => ADP [cytosol] + H+ [cytosol] + Molybdate [cytosol] + Phosphate [cytosol] | several | 3.6.3.29 | k141_229_31 or k141_234_12 or k141_234_15 or k141_234_16 or k141_384_5 or (k141_229_31 and k141_234_15) or (k141_234_12 and k141_234_15) or (k141_234_15 and k141_234_16) or (k141_234_12 and k141_234_14 and k141_234_15) or (k141_234_12 and k141_234_15 and k141_234_16) or (k141_234_14 and k141_234_15 and k141_454_6) | -
T06232b | ATP [cytosol] + H2O [cytosol] + Molybdate [cytosol] => ADP [cytosol] + H+ [cytosol] + Molybdate [extracellular space] + Phosphate [cytosol] | several | 3.6.3.29 | k141_234_14 and k141_234_15 and k141_454_6 | -
D-ribose transport via ABC system | ATP [cytosol] + H2O [cytosol] + D-Ribose [extracellular space] => ADP [cytosol] + H+ [cytosol] + Phosphate [cytosol] + D-Ribose [cytosol] | several | 3.6.3.17 | (k141_12_11 and k141_12_18) or (k141_406_88 and k141_406_89) or (k141_406_88 and k141_57_49) or (k141_12_18 and k141_234_18 and k141_289_11) or (k141_406_87 and k141_406_88 and k141_406_89) or (k141_22_6 and k141_234_18 and k141_319_5 and k141_8_7) or (k141_406_87 and k141_406_88 and k141_406_89 and k141_406_90) | -
D ribose transport out via ABC system | ATP [cytosol] + H2O [cytosol] + D-Ribose [cytosol] => ADP [cytosol] + H+ [cytosol] + Phosphate [cytosol] + D-Ribose [extracellular space] | several | - | k141_406_87 and k141_406_88 and k141_406_89 and k141_406_90 | -

Subsystem: Transport